Triacylglycerol Degradation TG(18:1(9Z)/20:1(13Z)/20:1(11Z)) (SMP0012872, PW013735)

Organism: Arabidopsis thaliana
Category: Metabolite Pathway / Metabolic

Description:
In higher plants, the primary seed storage reserve is triacylglycerol rather than carbohydrates. Thus, triacylglycerol degradation is an important pathway from which plants obtain energy for growth. First, triacylglycerol lipase, an enzyme localized to the oil body (storage vacuole) membrane, catalyzes the conversion of a triglyceride into a 1,2-diglyceride. Second, the predicted enzyme diglyceride lipase (coloured orange in the image) is theorized to catalyze the conversion of a 1,2-diglyceride iinto a 2-acylglycerol. Third, a 2-acylglycerol is spontaneously converted into a 1-monoglyceride. Fourth, acylhydrolase catalyzes the conversion of a 1-monoglyceride into glycerol. Fifth, glycerol kinase catalyzes the conversion of glycerol into glycerol 3-phosphate. Sixth, glycerol-3-phosphate dehydrogenase (coloured dark green in the image), localized to the mitochondrial inner membrane, catalyzes the conversion of glycerol 3-phosphate into glycerone phosphate.

Reactions:
1. Water + TG(18:1(9Z)/20:1(13Z)/20:1(11Z)) => Hydrogen Ion + 11Z-Eicosenoic acid + DG(18:1(9Z)/20:1(13Z)/0:0); catalysed by triacylglycerol lipase (SDP1); EC 3.1.1.3
2. Water + DG(18:1(9Z)/20:1(13Z)/0:0) => Oleic acid + Hydrogen Ion + MG(0:0/20:1(13Z)/0:0); catalysed by diglyceride lipase (?); EC 3.1.1.34/3.1.1.79
3. MG(0:0/20:1(13Z)/0:0) => MG(20:1(13Z)/0:0/0:0); spontaneous
4. Water + MG(20:1(13Z)/0:0/0:0) => Glycerol + Paullinic acid + Hydrogen Ion; catalysed by acylhydrolase (DSEL); EC 3.1.1.23
5. Glycerol + Adenosine triphosphate <=> Adenosine diphosphate + Hydrogen Ion + Glycerol 3-phosphate; catalysed by glycerol kinase (NHO1); EC 2.7.1.30
6. Transport: Glycerol 3-phosphate [Cytosol] => Glycerol 3-phosphate [Mitochondrial Inner Membrane]; transporter: glycerol 3-phosphate transporter (?)
7. Glycerol 3-phosphate + an electron-transfer quinone => Glycerone phosphate + electron-transfer quinol; catalysed by glycerol-3-phosphate dehydrogenase (SDP6); EC 1.1.5.3

Linked pathways:
diacylglycerol and triacylglycerol biosynthesis via TG(18:1(9Z)/20:1(13Z)/20:1(11Z))

Proteins:
glycerol kinase (NHO1, Q9M8L4); acylhydrolase (DSEL, O49523); glycerol 3-phosphate transporter (?, Z0Z000); glycerol-3-phosphate dehydrogenase (SDP6, Q9SS48); diglyceride lipase (?, Z0Z000); triacylglycerol lipase (SDP1, Q9LZA6)

Metabolites:
11Z-Eicosenoic acid; Adenosine diphosphate; Adenosine triphosphate; DG(18:1(9Z)/20:1(13Z)/0:0); Glycerol; Glycerol 3-phosphate; Glycerone phosphate; Hydrogen Ion; MG(0:0/20:1(13Z)/0:0); MG(20:1(13Z)/0:0/0:0); Oleic acid; Paullinic acid; TG(18:1(9Z)/20:1(13Z)/20:1(11Z)); Water; an electron-transfer quinone; electron-transfer quinol

References:
PMID 22303259, PMID 21477884, PMID 14756771, PMID 12586344, PMID 11130712, PMID 27862469, PMID 11130713